Nitrogen metabolism in Escherichia coli EPECa12
Subsystem of AGORA2 Escherichia coli EPECa12, a genome-scale metabolic model of Escherichia coli EPECa12, version 2.01. It holds 7 reactions and 6 genes.

reaction | equation | compartment | EC | gene rule | PMID
CBMTHL: carbamate hydro-lyase | Cyanate + Water → Carbamate | cytosol | 4.2.1.104 | WP_000616241.1 or BD53_RS21715 | -
CBMTHL2: carbamate hydro-lyase | Carbamate + 2 proton ⇌ Carbon dioxide + Ammonium | cytosol | 4.2.1.104 | WP_000616241.1 or BD53_RS21715 | -
CYNTCNL: Cyanate C-N-lyase | Cyanate + proton + Bicarbonate ⇌ Carbamate + Carbon dioxide | cytosol | - | BD53_RS21715 or WP_000616241.1 | -
HAMNOR: NADH:hydroxylamine oxidoreductase | Water + Nicotinamide adenine dinucleotide + Ammonium ⇌ 2 proton + Hydroxylamine + Nicotinamide adenine dinucleotide - reduced | cytosol | - | BD53_RS19295 or WP_000458817.1 | -
NODOx: nitric oxide dioxygenase | Nicotinamide adenine dinucleotide - reduced + 2 Nitric oxide + 2 O2 → proton + Nicotinamide adenine dinucleotide + 2 Nitrate | cytosol | 1.14.12.17 | 670896.3.2883_88.peg | -
NODOy: nitric oxide dioxygenase | Nicotinamide adenine dinucleotide phosphate - reduced + 2 Nitric oxide + 2 O2 → proton + Nicotinamide adenine dinucleotide phosphate + 2 Nitrate | cytosol | 1.14.12.17 | 670896.3.2883_88.peg | -
UGLYCH: Ureidoglycolate hydrolase | Water + 2 proton + (-)-Ureidoglycolate → Carbon dioxide + glyoxylate + 2 Ammonium | cytosol | 3.5.3.19 | BD53_RS20975 | -

Genes: WP_000616241.1, BD53_RS21715, BD53_RS19295, WP_000458817.1, 670896.3.2883_88.peg, BD53_RS20975